AGORA2 Bacillus cereus F837: Glycine, serine, alanine, and threonine metabolism
Organism: Bacillus cereus F837
22 reactions and 49 genes.

- L-aspartate + ATP => 4-Phospho-L-aspartate + ADP in the cytosol. aspartate kinase, irreversible, encoded by (BCF_RS08740 or BCF_RS18450) or (WP_001000899.1 or WP_000287714.1 or BCF_RS20165).
- L-Aspartate 4-semialdehyde + NADP+ + phosphate <=> 4-Phospho-L-aspartate + H+ + NADPH in the cytosol. aspartate-semialdehyde dehydrogenase (EC 1.2.1.11), encoded by (WP_001290630.1 or WP_000414849.1 or BCF_RS18455 or BCF_RS11915) or (WP_001290630.1 or WP_000414849.1 or BCF_RS18455 or BCF_RS11915). MetaNetX MNXR832.
- Choline + NAD+ => betaine aldehyde + H+ + NADH in the cytosol. choline dehydrogenase (EC 1.1.1.-, 1.1.1.1), encoded by WP_001158498.1 or BCF_RS11185 or WP_000645287.1 or BCF_RS21370 or WP_000546073.1 or WP_000021739.1. Rhea 33054; KEGG R08557; MetaNetX MNXR96697.
- Hydrogen sulfide + L-serine => L-cysteine + H2O in the cytosol. L-Serine hydro-lyase (adding homocysteine), encoded by BCF_RS21380. MetaNetX MNXR35532.
- O2 + D-proline => 1-pyrroline-2-carboxylate + Hydrogen peroxide + H+ in the cytosol. pro-D[c]:oxygen oxidoreductase (deaminating) (EC 1.4.3.3), encoded by BCF_RS13620. MetaNetX MNXR68756.
- L-serine + 5,6,7,8-Tetrahydrofolate <=> Glycine + H2O + 5,10-Methylenetetrahydrofolate in the cytosol. Glycine Hydroxymethyltransferase, Reversible (EC 2.1.2.1), encoded by WP_000577273.1. Rhea 15484; KEGG R00945; MetaNetX MNXR100142.
- Glycine + H+ + Lipoylprotein => S-Aminomethyldihydrolipoylprotein + CO2 in the cytosol. glycine-cleavage complex (EC 1.4.4.2), encoded by BCF_RS20650 or BCF_RS20655. MetaNetX MNXR55549.
- S-Aminomethyldihydrolipoylprotein + 5,6,7,8-Tetrahydrofolate => Dihydrolipolprotein + 5,10-Methylenetetrahydrofolate + Ammonium in the cytosol. glycine cleavage complex (EC 2.1.2.10), encoded by (BCF_RS20660 and BCF_RS24645) or (WP_000088592.1 or BCF_RS01735). MetaNetX MNXR82977.
- Dihydrolipolprotein + NAD+ => H+ + Lipoylprotein + NADH in the cytosol. glycine-cleavage complex (EC 1.8.1.4), encoded by (unknown gene and BCF_RS24645) or (BCF_RS20655 and BCF_RS20650 and BCF_RS24645). MetaNetX MNXR2572.
- Acetyl-CoA + Glycine <=> L-2-amino-3-oxobutanoic acid + CoA in the cytosol. glycine C-acetyltransferase (EC 2.3.1.29), encoded by BCF_RS03150. MetaNetX MNXR69171.
- H+ + 3-hydroxypyruvate + NADH <=> D-glycerate + NAD+ in the cytosol. glycerate dehydrogenase (EC 1.1.1.29), encoded by (BCF_RS07055 or BCF_RS24210) or (BCF_RS24210 or BCF_RS07055) or (BCF_RS24210 or BCF_RS07055). MetaNetX MNXR2769.
- H+ + 3-hydroxypyruvate + NADPH <=> D-glycerate + NADP+ in the cytosol. Glycerate dehydrogenase (NADP) (EC 1.1.1.79, 1.1.1.81), encoded by (BCF_RS24210 or BCF_RS07055) or (BCF_RS24210 or BCF_RS07055). MetaNetX MNXR3016.
- L-homoserine + NAD+ <=> L-Aspartate 4-semialdehyde + H+ + NADH in the cytosol. homoserine dehydrogenase (NADH) (EC 1.1.1.3), encoded by (WP_000826632.1 or WP_001066891.1 or BCF_RS26695 or WP_000695908.1 or WP_000659098.1 or BCF_RS09520 or BCF_RS12860) or (WP_001066891.1 or BCF_RS26695 or WP_000826632.1 or WP_000695908.1 or WP_000659098.1 or BCF_RS09520 or BCF_RS12860). MetaNetX MNXR3044.
- L-homoserine + NADP+ <=> L-Aspartate 4-semialdehyde + H+ + NADPH in the cytosol. homoserine dehydrogenase (NADPH) (EC 1.1.1.3), encoded by (WP_000826632.1 or BCF_RS26695 or WP_001066891.1 or BCF_RS12860 or WP_000659098.1 or BCF_RS09520 or WP_000695908.1) or (WP_001066891.1 or BCF_RS26695 or WP_000826632.1 or BCF_RS12860 or BCF_RS09520 or WP_000659098.1 or WP_000695908.1). MetaNetX MNXR3045.
- ATP + L-homoserine => ADP + H+ + O-phosphonato-L-homoserine(2-) in the cytosol. homoserine kinase (EC 2.7.1.39), encoded by BCF_RS09530 or WP_000612672.1. Rhea 13988; KEGG R01771; MetaNetX MNXR100737.
- H2O + O-phosphonato-L-homoserine(2-) => phosphate + L-threonine in the cytosol. Threonine Synthase (EC 4.2.3.1), encoded by BCF_RS09525 or WP_000276444.1. KEGG R01466; MetaNetX MNXR104846.
- NAD+ + L-threonine => L-2-amino-3-oxobutanoic acid + H+ + NADH in the cytosol. L-threonine dehydrogenase (EC 1.1.1.103), encoded by BCF_RS03155 or BCF_RS03155. MetaNetX MNXR69968.
- L-threonine => 2-Oxobutanoate + Ammonium in the cytosol. L-Threonine Deaminase (EC 4.3.1.19), encoded by BCF_RS12085 or BCF_RS08945 or WP_000939641.1. KEGG R00996; MetaNetX MNXR104714.
- 3-Phospho-D-glycerate + NAD+ <=> 3-phosphonatooxypyruvate(3-) + H+ + NADH in the cytosol. 3-Phospho-D-glycerateNAD+ 2-oxidoreductase (EC 1.1.1.95), encoded by WP_000490247.1 or BCF_RS15870. MetaNetX MNXR4184.
- 3-phosphonatooxypyruvate(3-) + L-glutamate => 2-Oxoglutarate + O-Phospho-L-serine in the cytosol. Phosphoserine Transaminase (EC 2.6.1.52), encoded by BCF_RS15875. Rhea 14332; KEGG R04173; MetaNetX MNXR103225.
- H2O + O2 + Sarcosine => formaldehyde + Glycine + Hydrogen peroxide in the cytosol. sarcosine oxidase (EC 1.5.3.1), encoded by unknown gene and (BCF_RS13635 or BCF_RS13640). MetaNetX MNXR4772.
- D-serine => Ammonium + Pyruvate in the cytosol. d_Serine deaminase (EC 4.3.1.18), encoded by BCF_RS08620 or WP_000658358.1. MetaNetX MNXR84189.

Genes: WP_001290630.1, WP_000414849.1, BCF_RS18455, BCF_RS11915, BCF_RS08740, BCF_RS18450, WP_001000899.1, WP_000287714.1, BCF_RS20165, WP_001158498.1, BCF_RS11185, WP_000645287.1, BCF_RS21370, WP_000546073.1, WP_000021739.1, BCF_RS21380, BCF_RS13620, BCF_RS20650, BCF_RS20655, BCF_RS20660, BCF_RS24645, WP_000088592.1, BCF_RS01735, WP_000577273.1, BCF_RS03150, BCF_RS07055, BCF_RS24210, WP_000826632.1, WP_001066891.1, BCF_RS26695, WP_000695908.1, WP_000659098.1, BCF_RS09520, BCF_RS12860, BCF_RS09530, WP_000612672.1, WP_000490247.1, BCF_RS15870, BCF_RS15875, BCF_RS13635, BCF_RS13640, BCF_RS08620, WP_000658358.1, BCF_RS03155, BCF_RS12085, BCF_RS08945, WP_000939641.1, BCF_RS09525, WP_000276444.1